# De Novo Triacylglycerol Biosynthesis TG(21:0/a-15:0/i-16:0) (SMP0109632, PW110675)

Organism: Bos taurus
Category: Metabolic

## Summary
A triglyceride (TG, triacylglycerol, TAG, or triacylglyceride) is an ester derived from glycerol and three fatty acids. Triglycerides are the main constituents of body fat in humans and other animals, as well as vegetable fat. They are also present in the blood to enable the bidirectional transference of adipose fat and blood glucose from the liver, and are a major component of human skin oils (Wikipedia). De novo biosynthesis of triglycerides is also known as the phosphatidic acid pathway, and it is mainly associated with the liver and adipose tissue. All membrane-localized enzymes are coloured dark green in the image. First, dihydroxyacetone phosphate (or glycerone phosphate) from glycolysis is used by the cytosolic enzyme glycerol-3-phosphate dehydrogenase [NAD(+)] to synthesize sn-glycerol 3-phosphate. Second, the mitochondrial outer membrane enzyme glycerol-3-phosphate acyltransferase esterifies an acyl-group to the sn-1 position of sn-glycerol 3-phosphate to form 1-acyl-sn-glycerol 3-phosphate (lysophosphatidic acid or LPA). The next three steps are localized to the endoplasmic reticulum membrane. The enzyme 1-acyl-sn-glycerol-3-phosphate acyltransferase converts LPA into phosphatidic acid (1,2-diacyl-sn-glycerol 3-phosphate) by esterifying an acyl-group to the sn-2 position of the glycerol backbone. Next, magnesium-dependent phosphatidate phosphatase catalyzes the conversion of phosphatidic acid into diacylglycerol. Last, the enzyme diacylglycerol O-acyltransferase synthesizes triacylglycerol from diacylglycerol and a fatty acyl-CoA.

## Proteins
Glycerol-3-phosphate dehydrogenase [NAD(+)], cytoplasmic (GPD1, Q5EA88); Dihydroxyacetone phosphate acyltransferase (GNPAT, A4IF87); Lipin 1 (LPIN1, E1BPE8); Diacylglycerol O-acyltransferase 1 (DGAT1, Q8MK44); 1-acyl-sn-glycerol-3-phosphate acyltransferase alpha (AGPAT1, Q95JH2)

## Metabolites
Anteisopentadecanoyl-CoA; Coenzyme A; DG(21:0/a-15:0/0:0); Dihydroxyacetone phosphate; Glycerol 3-phosphate; Heneicosanoyl-CoA; Hydrogen Ion; Isohexadecanoyl-CoA; LPA(21:0/0:0); NAD; NADH; PA(21:0/a-15:0); Phosphate; TG(21:0/a-15:0/i-16:0); Water

## Reactions
1. NADH + Dihydroxyacetone phosphate + Hydrogen Ion => NAD + Glycerol 3-phosphate; enzyme: Glycerol-3-phosphate dehydrogenase [NAD(+)], cytoplasmic (GPD1)
2. Heneicosanoyl-CoA + Glycerol 3-phosphate => Coenzyme A + LPA(21:0/0:0); enzyme: Dihydroxyacetone phosphate acyltransferase (GNPAT)
3. Transport: LPA(21:0/0:0) [Mitochondrial Outer Membrane] => LPA(21:0/0:0) [Endoplasmic Reticulum Membrane]
4. Anteisopentadecanoyl-CoA + LPA(21:0/0:0) => Coenzyme A + PA(21:0/a-15:0); enzyme: 1-acyl-sn-glycerol-3-phosphate acyltransferase alpha (AGPAT1)
5. Water + PA(21:0/a-15:0) => DG(21:0/a-15:0/0:0) + Phosphate; enzyme: Lipin 1 (LPIN1)
6. DG(21:0/a-15:0/0:0) + Isohexadecanoyl-CoA => Coenzyme A + TG(21:0/a-15:0/i-16:0); enzyme: Diacylglycerol O-acyltransferase 1 (DGAT1)

## Linked pathways
Glycolysis via Dihydroxyacetone phosphate